One subsystem of AGORA 1.03 Anaerococcus vaginalis ATCC 51170, a genome-scale metabolic model of Anaerococcus vaginalis ATCC 51170: 10 reactions and 8 genes.

1. acyl-carrier protein synthase, EC 2.7.8.7
   apoprotein + Coenzyme A → acyl carrier protein + proton + adenosine 3,5-bismonophosphate(4-)  (cytosol)
   Genes: g.2788.peg.1480

2. pantothenate synthase, EC 6.3.2.1
   beta-alanine + ATP + (R)-Pantoate → AMP + proton + (R)-Pantothenate + Diphosphate  (cytosol)
   Genes: 655811.4.peg.1032

3. Pantothenate Kinase, EC 2.7.1.33
   ATP + (R)-Pantothenate → D-4-Phosphopantothenate + ADP + proton  (cytosol)
   Genes: 655811.4.peg.1400

4. Phosphopantothenate-Cysteine Ligase, EC 6.3.2, 6.3.2.5
   D-4-Phosphopantothenate + ATP + L-cysteine → N-((R)-4-Phosphopantothenoyl)-L-cysteine + AMP + proton + Diphosphate  (cytosol)
   Genes: 655811.4.peg.141

5. Phosphopantothenoylcysteine Decarboxylase, EC 4.1.1.36
   N-((R)-4-Phosphopantothenoyl)-L-cysteine + proton → carbon dioxide + Pantetheine 4-phosphate  (cytosol)
   Genes: 655811.4.peg.141

6. Phosphopantetheine Adenylyltransferase (Ec 2.7.7.3)
   ATP + proton + Pantetheine 4-phosphate → Dephospho-CoA + Diphosphate  (cytosol)
   Genes: 655811.4.peg.226

7. Dephospho Coenzyme A Kinase, EC 2.7.1.24
   ATP + Dephospho-CoA → ADP + Coenzyme A + proton  (cytosol)
   Genes: 655811.4.peg.1549

8. (R)-4-Phosphopantothenate:L-Cysteine Ligase Ec:6.3.2.5
   D-4-Phosphopantothenate + CTP + L-cysteine → N-((R)-4-Phosphopantothenoyl)-L-cysteine + CMP + proton + Diphosphate  (cytosol)
   Genes: g.2788.peg.114

9. 2 dehydropantoate formaldehyde lyase 3 methyl 2 oxobutanoate forming
   2-Dehydropantoate ⇌ 3-methyl-2-oxobutanoate + formaldehyde  (cytosol)
   Genes: g.2788.peg.532

10. 3-methyl-2-oxobutanoate hydroxymethyltransferase, EC 2.1.2.11
   3-methyl-2-oxobutanoate + Water + 5,10-Methylenetetrahydrofolate → 2-Dehydropantoate + 5,6,7,8-Tetrahydrofolate  (cytosol)
   Genes: g.2788.peg.532

Subsystem: CoA synthesis